Organism: Homo sapiens
Category: Drug Action

Pathway: Cocarboxylase Drug Metabolism Action Pathway (SMP0143836, PW145504)